Alanine, aspartate and glutamate metabolism in Listeria monocytogenes serotype 4b str. 02-1289
Subsystem of 1196172.3 (emmamglass/PATHGENN), a genome-scale metabolic model of Listeria monocytogenes serotype 4b str. 02-1289. It holds 19 reactions and 30 genes.
The model file names no subsystems; reactions are grouped by the subsystem or pathway that their identifiers have in BiGG, VMH, KEGG or MetaCyc, so a group may be only a fragment of its pathway.
Identifiers like lmf:LMOf2365_0935 are KEGG genes, often of other species, which seem to stand in for this genome's matching genes.

- 4-Oxobutanoate + H2O + NADP <=> Succinate + NADPH + 2 H+ in the cytosol. Succinate-Semialdehyde Dehydrogenase (Nad(P)+) (EC 1.2.1.16, 1.2.1.79), encoded by lmf:LMOf2365_0935.
- H2O + NAD + 4-Oxobutanoate <=> NADH + Succinate + 2 H+ in the cytosol. Succinate-semialdehyde dehydrogenase (EC 1.2.1.16, 1.2.1.24), encoded by lmf:LMOf2365_0935.
- 2-Oxosuccinamate + H2O <=> NH3 + Oxaloacetate in the cytosol. 2-Oxosuccinamate amidohydrolase (EC 3.5.1.-, 3.5.1.3), encoded by liw:AX25_09275 or lmf:LMOf2365_0302 or cthm:CFE_0449.
- 2-Oxoglutarate + L-Aspartate <=> L-Glutamate + Oxaloacetate in the cytosol. 2-oxoglutarate-glutamate aminotransferase (EC 2.6.1.1), encoded by lmf:LMOf2365_1926 or pfu:PF0522.
- H2O + NADP + L-Glutamate <=> NADPH + NH3 + 2-Oxoglutarate + H+ in the cytosol. Glutamate Dehydrogenase 2 (EC 1.4.1.3, 1.4.1.4), encoded by dpr:Despr_2778 or lmf:LMOf2365_1757 or lmf:LMOf2365_0589 or lmf:LMOf2365_1758 or mbj:KQ51_01037.
- 2-Oxoglutarate + L-Alanine <=> Pyruvate + L-Glutamate in the cytosol. ALT (EC 2.6.1.2), encoded by lrn:CMV25_06685.
- H2O + NAD + L-Alanine <=> NADH + NH3 + Pyruvate + H+ in the cytosol. L-Alanine:NAD+ oxidoreductase (deaminating) (EC 1.4.1.1), encoded by lmf:LMOf2365_1601.
- L-Glutamine + D-fructose-6-phosphate <=> L-Glutamate + D-Glucosamine phosphate in the cytosol. Glucosamine--Fructose-6-Phosphate Aminotransferase (Isomerizing) (EC 2.6.1.16), encoded by lmc:Lm4b_00754 or fop:FNB79_05205 or pseg:D3H65_15160.
- L-Glutamate + H+ => GABA + CO2 in the cytosol. GLUDC (EC 4.1.1.15), encoded by lmf:LMOf2365_2405 or lmf:LMOf2365_2334.
- NADP + 2 L-Glutamate <=> NADPH + 2-Oxoglutarate + L-Glutamine + H+ in the cytosol. GOGAT (EC 1.4.1.13), encoded by lmf:LMOf2365_1757 or lmf:LMOf2365_1758.
- 2-Oxoglutaramate + H2O <=> NH3 + 2-Oxoglutarate in the cytosol. 2-Oxoglutaramate amidohydrolase (EC 3.5.1.-, 3.5.1.111, 3.5.1.3), encoded by liw:AX25_09275 or lmf:LMOf2365_0302 or cthm:CFE_0449.
- H2O + L-Glutamine => NH3 + L-Glutamate in the cytosol. GLUN (EC 3.5.1.2, 3.5.1.38, 6.3.5.4), encoded by haxi:HAALTHF_04080n or lmf:LMOf2365_1864 or lmf:LMOf2365_1863.
- ATP + NH3 + L-Glutamate => ADP + Phosphate + L-Glutamine + H+ in the cytosol. Glutamate-Ammonia Ligase (EC 6.3.1.2), encoded by lmo:lmo1299.
- H2O + ATP + L-Aspartate + L-Glutamine => PPi + AMP + L-Glutamate + 2 H+ + L-Asparagine in the cytosol. AS (EC 6.3.5.4), encoded by lmf:LMOf2365_1687.
- L-Asparagine + H2O => NH3 + L-Aspartate in the cytosol. ASNN (EC 3.5.1.1, 3.5.1.38), encoded by lmo:lmo1940 or lec:LGMK_02530.
- H2O + O2 + L-Aspartate => NH3 + H2O2 + Oxaloacetate in the cytosol. L-ASPARTATE-OXIDASE-RXN (EC 1.4.3.16, 1.4.3.2), encoded by lmf:LMOf2365_2048.
- L-Aspartate <=> NH3 + Fumarate in the cytosol. L-Aspartate ammonia-lyase (EC 3.5.1.38, 4.3.1.1), encoded by nev:NTE_00759.
- L-Argininosuccinate <=> L-Arginine + Fumarate in the cytosol. 2-(Nomega-L-arginino)succinate arginine-lyase (fumarate-forming) (EC 4.3.2.1), encoded by lmf:LMOf2365_2123 or cbol:CGC65_22565.
- ATP + L-Aspartate + Citrulline => PPi + AMP + 2 H+ + L-Argininosuccinate in the cytosol. ARGSS (EC 6.3.4.5), encoded by lmf:LMOf2365_2122.

Genes: lmf:LMOf2365_2048, lmf:LMOf2365_1926, pfu:PF0522, dpr:Despr_2778, lmf:LMOf2365_1757, lmf:LMOf2365_0589, lmf:LMOf2365_1758, mbj:KQ51_01037, lmo:lmo1940, lec:LGMK_02530, lmf:LMOf2365_0935, lmf:LMOf2365_2123, cbol:CGC65_22565, nev:NTE_00759, haxi:HAALTHF_04080n, lmf:LMOf2365_1864, lmf:LMOf2365_1863, lmf:LMOf2365_1687, lmc:Lm4b_00754, fop:FNB79_05205, pseg:D3H65_15160, lmf:LMOf2365_2405, lmf:LMOf2365_2334, lrn:CMV25_06685, lmo:lmo1299, liw:AX25_09275, lmf:LMOf2365_0302, cthm:CFE_0449, lmf:LMOf2365_2122, lmf:LMOf2365_1601